Escherichia coli str. K-12 substr. MG1655 merged with RP_model_1_1 (brsynth/rptools): metacyc:UTP and CTP de novo biosynthesis
Organism: Escherichia coli K-12
3 reactions and 5 genes.
The model file names no subsystems; reactions are grouped by the subsystem or pathway that their identifiers have in BiGG, VMH, KEGG or MetaCyc, so a group may be only a fragment of its pathway.

- UDP + ADP <-> ATP + UMP in the cytoplasm. R28BF4A7E (EC 2.7.4.14, 2.7.4.22, 2.7.4.4), encoded by KCY_ECOLI or PYRH_ECOLI.
- UTP + H2O + ATP + L-glutamine -> 2 H(+) + CTP + ADP + L-glutamate + phosphate in the cytoplasm. R499438FB (EC 6.3.4.2), encoded by PYRG_ECOLI.
- UTP + ADP <-> UDP + ATP in the cytoplasm. RD9B8313F (EC 2.7.4.6), encoded by KAD_ECOLI or NDK_ECOLI.